Cardiolipin Biosynthesis CL(16:0/22:5(7Z,10Z,13Z,16Z,19Z)/20:4(5Z,8Z,11Z,14Z)/14:0) (SMP0282415)

Organism: Mus musculus
Category: Metabolite Pathway / Metabolic

Description:
Cardiolipin (CL) is an important component of the inner mitochondrial membrane where it constitutes about 20% of the total lipid composition. It is essential for the optimal function of numerous enzymes that are involved in mitochondrial energy metabolism (Wikipedia). Cardiolipin biosynthesis occurs mainly in the mitochondria, but there also exists an alternative synthesis route for CDP-diacylglycerol that takes place in the endoplasmic reticulum. This second route may supplement this pathway. All membrane-localized enzymes are coloured dark green in the image. First, dihydroxyacetone phosphate (or glycerone phosphate) from glycolysis is used by the cytosolic enzyme glycerol-3-phosphate dehydrogenase [NAD(+)] to synthesize sn-glycerol 3-phosphate. Second, the mitochondrial outer membrane enzyme glycerol-3-phosphate acyltransferase esterifies an acyl-group to the sn-1 position of sn-glycerol 3-phosphate to form 1-acyl-sn-glycerol 3-phosphate (lysophosphatidic acid or LPA). Third, the enzyme 1-acyl-sn-glycerol-3-phosphate acyltransferase converts LPA into phosphatidic acid (PA or 1,2-diacyl-sn-glycerol 3-phosphate) by esterifying an acyl-group to the sn-2 position of the glycerol backbone. PA is then transferred to the inner mitochondrial membrane to continue cardiolipin synthesis. Fourth, magnesium-dependent phosphatidate cytidylyltransferase catalyzes the conversion of PA into CDP-diacylglycerol. Fifth, CDP-diacylglycerol--glycerol-3-phosphate 3-phosphatidyltransferase synthesizes phosphatidylglycerophosphate (PGP). Sixth, phosphatidylglycerophosphatase and protein-tyrosine phosphatase dephosphorylates PGP to form phosphatidylglycerol (PG). Last, cardiolipin synthase catalyzes the synthesis of cardiolipin by transferring a phosphatidyl group from a second CDP-diacylglycerol to PG. It requires a divalent metal cation cofactor.

Reactions among these elements:
1. Dihydroxyacetone phosphate + NADH => Glycerol 3-phosphate + NAD; catalyst: Glycerol-3-phosphate dehydrogenase [NAD(+)], cytoplasmic (Gpd1)
2. LysoPA(16:0/0:0) + Clupanodonoyl-CoA => PA(16:0/22:5(7Z,10Z,13Z,16Z,19Z)) + Coenzyme A; catalyst: 1-Acyl-sn-glycerol-3-phosphate acyltransferase epsilon (Agpat5)
3. Cytidine triphosphate + PA(16:0/22:5(7Z,10Z,13Z,16Z,19Z)) => Pyrophosphate + CDP-DG(16:0/22:5(7Z,10Z,13Z,16Z,19Z)); catalyst: Phosphatidate cytidylyltransferase 2 (Cds2)
4. CDP-DG(16:0/22:5(7Z,10Z,13Z,16Z,19Z)) + Glycerol 3-phosphate => PGP(16:0/22:5(7Z,10Z,13Z,16Z,19Z)) + Cytidine monophosphate; catalyst: CDP-diacylglycerol--glycerol-3-phosphate 3-phosphatidyltransferase, mitochondrial (Pgs1)

Proteins:
Glycerol-3-phosphate dehydrogenase [NAD(+)], cytoplasmic (Gpd1, P13707); Glycerol-3-phosphate dehydrogenase [NAD(+)], cytoplasmic (Gpd1, Q5DTS5); 1-Acyl-sn-glycerol-3-phosphate acyltransferase epsilon (Agpat5, Q9D1E8); 1-acyl-sn-glycerol-3-phosphate acyltransferase epsilon (Agpat5, Q8CGN6); Phosphatidate cytidylyltransferase 2 (Cds2, Q99L43); Phosphatidate cytidylyltransferase 2 (Cds2, Q6NSU1); CDP-diacylglycerol--glycerol-3-phosphate 3-phosphatidyltransferase, mitochondrial (Pgs1, Q8BHF7); CDP-diacylglycerol--glycerol-3-phosphate 3-phosphatidyltransferase, mitochondrial (Pgs1, Q8R4R7); Phosphatidylglycerophosphatase and protein-tyrosine phosphatase 1 (Ptpmt1, Q66GT5); Phosphatidylglycerophosphatase and protein-tyrosine phosphatase 1 (Ptpmt1, Q9D622); Glycerol-3-phosphate acyltransferase; Cardiolipin synthase

Genes in the diagram:
Gpam, Crls1

Metabolites:
CDP-DG(16:0/22:5(7Z,10Z,13Z,16Z,19Z)); Clupanodonoyl-CoA; Coenzyme A; Cytidine monophosphate; Cytidine triphosphate; Dihydroxyacetone phosphate; Glycerol 3-phosphate; Hydrogen Ion; LysoPA(16:0/0:0); NAD; NADH; PA(16:0/22:5(7Z,10Z,13Z,16Z,19Z)); PG(16:0/16:0); PGP(16:0/22:5(7Z,10Z,13Z,16Z,19Z)); Phosphate; Pyrophosphate; Water

References:
PMID 3027100, PMID 3755721, PMID 3015943, PMID 1721057, PMID 16682971, PMID 16141072